One subsystem of 149016.0 (lanl/friendlyNets), a genome-scale metabolic model of Streptococcus urinalis: 6 reactions and 7 genes.
The model file names no subsystems; reactions are grouped by the subsystem or pathway that their identifiers have in BiGG, VMH, KEGG or MetaCyc, so a group may be only a fragment of its pathway.

reaction | equation | compartment | EC | gene rule | PMID
dTTP:alpha-D-glucose-1-phosphate thymidylyltransferase | Glucose-1-phosphate + TTP -> PPi + dTDPglucose | cytosol | 2.7.7.24 | VEF32270.1 | -
dTDPglucose 4,6-hydro-lyase | dTDPglucose -> H2O + dTDP-4-oxo-6-deoxy-D-glucose | cytosol | 4.2.1.46 | VEF32268.1 | -
dTDP-4-dehydro-6-deoxy-D-glucose 3,5-epimerase | dTDP-4-oxo-6-deoxy-D-glucose <-> dTDP-4-oxo-L-rhamnose | cytosol | 5.1.3.13 | VEF32269.1 or VEF31892.1 | -
dTDP-6-deoxy-L-mannose:NADP+ 4-oxidoreductase | dTDP-rhamnose + NADP <-> NADPH + H+ + dTDP-4-oxo-L-rhamnose | cytosol | 1.1.1.133 | VEF32296.1 | -
1D-myo-Inositol 3-phosphate phosphohydrolase | Inositol 3-phosphate + H2O -> Phosphate + L-Inositol | cytosol | 3.1.3.25 | VEF32129.1 | -
ATP:D-glucose 6-phosphotransferase | ATP + D-Glucose -> ADP + H+ + D-glucose-6-phosphate | cytosol | 2.7.1.1, 2.7.1.2 | VEF31449.1 | -

Subsystem: Streptomycin biosynthesis